One subsystem of Path2Models BMID000000140680, a genome-scale metabolic model of Porphyromonas gingivalis (strain TDC60): 73 reactions and 68 genes.
The model assigns no subsystems; reactions are grouped by the KEGG pathway of their KEGG reaction, so a group may be only a fragment of its pathway. Arrows are two-way because the pipeline did not curate directions.

1. ATP:UMP phosphotransferase, EC 2.7.4.14, 2.7.4.22, 2.7.4.25, 2.7.4.4
   UDP + ADP <-> ATP + UMP(2-)  (intracellular)
   Genes: PGTDC60_0171 or PGTDC60_1729 or MetaCyc_GJTB_174_MONOMER or MetaCyc_GJTB_1776_MONOMER

2. UMP:diphosphate phospho-alpha-D-ribosyltransferase, EC 2.4.2.9
   uracil + 5-phosphoribosyl diphosphate <-> diphosphate(3-) + UMP(2-)  (intracellular)
   Genes: PGTDC60_1869 or MetaCyc_GJTB_1918_MONOMER

3. Orotidine-5'-phosphate:diphosphate phospho-alpha-D-ribosyl-transferase, EC 2.4.2.10
   orotate + 5-phosphoribosyl diphosphate <-> diphosphate(3-) + orotidine 5'-phosphate(3-)  (intracellular)
   Genes: PGTDC60_2118 or MetaCyc_GJTB_2172_MONOMER

4. orotidine-5'-phosphate carboxy-lyase (UMP-forming), EC 4.1.1.23
   H(+) + orotidine 5'-phosphate(3-) <-> CO(2) + UMP(2-)  (intracellular)
   Genes: PGTDC60_0353 or MetaCyc_GJTB_358_MONOMER

5. ATP:uridine 5'-phosphotransferase, EC 2.7.1.48
   H(+) + ADP + UMP(2-) <-> uridine + ATP  (intracellular)
   Genes: PGTDC60_0557 or PGTDC60_1354 or MetaCyc_GJTB_567_MONOMER or MetaCyc_GJTB_1393_MONOMER

6. UTP:uridine 5'-phosphotransferase, EC 2.7.1.48
   2 H(+) + UDP + UMP(2-) <-> UTP (3-) + uridine  (intracellular)
   Genes: PGTDC60_0557 or PGTDC60_1354

7. GTP:uridine 5'-phosphotransferase, EC 2.7.1.48
   H(+) + uridine + GTP <-> H(+) + GDP(2-) + UMP(2-)  (intracellular)
   Genes: PGTDC60_0557 or PGTDC60_1354 or MetaCyc_GJTB_567_MONOMER or MetaCyc_GJTB_1393_MONOMER

8. GTP:cytidine 5'-phosphotransferase, EC 2.7.1.-, 2.7.1.48
   H(+) + cytidine + GTP <-> H(+) + GDP(2-) + CMP  (intracellular)
   Genes: PGTDC60_0557 or PGTDC60_1354

9. ITP:uridine 5'-phosphotransferase, EC 2.7.1.48
   2 H(+) + UMP(2-) + IDP <-> uridine + ITP(3-)  (intracellular)
   Genes: PGTDC60_0557 or PGTDC60_1354

10. ITP:cytidine 5'-phosphotransferase, EC 2.7.1.48
   2 H(+) + CMP + IDP <-> cytidine + ITP(3-)  (intracellular)
   Genes: PGTDC60_0557 or PGTDC60_1354

11. ATP:cytidine 5'-phosphotransferase, EC 2.7.1.-, 2.7.1.48, 2.7.1.76
   H(+) + CMP + ADP <-> ATP + cytidine  (intracellular)
   Genes: PGTDC60_0557 or PGTDC60_1354

12. UTP:cytidine 5'-phosphotransferase, EC 2.7.1.48
   2 H(+) + UDP + CMP <-> UTP (3-) + cytidine  (intracellular)
   Genes: PGTDC60_0557 or PGTDC60_1354

13. dATP:cytidine 5'-phosphotransferase, EC 2.7.1.48
   H(+) + CMP + dADP <-> dATP + cytidine  (intracellular)
   Genes: PGTDC60_0557 or PGTDC60_1354

14. dGTP:cytidine 5'-phosphotransferase, EC 2.7.1.48
   2 H(+) + CMP + dGDP <-> cytidine + dGTP(3-)  (intracellular)
   Genes: PGTDC60_0557 or PGTDC60_1354

15. dTTP:cytidine 5'-phosphotransferase, EC 2.7.1.48
   2 H(+) + dTDP + CMP <-> cytidine + dTTP(3-)  (intracellular)
   Genes: PGTDC60_0557 or PGTDC60_1354

16. dCTP:cytidine 5'-phosphotransferase, EC 2.7.1.48
   2 H(+) + CMP + dCDP <-> cytidine + dCTP(3-)  (intracellular)
   Genes: PGTDC60_0557 or PGTDC60_1354

17. dUTP:cytidine 5'-phosphotransferase, EC 2.7.1.48
   2 H(+) + CMP + dUDP <-> cytidine + dUTP(3-)  (intracellular)
   Genes: PGTDC60_0557 or PGTDC60_1354

18. Cytidine-5'-monophosphate phosphohydrolase, EC 3.1.3.1, 3.1.3.2, 3.1.3.5
   H2O + CMP <-> cytidine + phosphate  (intracellular)
   Genes: PGTDC60_1260

19. Cytidine aminohydrolase, EC 3.5.4.5
   H(+) + H2O + cytidine <-> NH4(+) + uridine  (intracellular)
   Genes: PGTDC60_0027 or MetaCyc_GJTB_29_MONOMER or MetaCyc_GJTB_124_MONOMER or MetaCyc_GJTB_582_MONOMER or MetaCyc_GJTB_1908_MONOMER

20. UTP:ammonia ligase (ADP-forming), EC 6.3.4.2
   2 H(+) + CTP(3-) + ADP + phosphate <-> UTP (3-) + NH4(+) + ATP  (intracellular)
   Genes: PGTDC60_1644

21. dCMP aminohydrolase, EC 3.5.4.12, 3.5.4.14
   H(+) + H2O + dCMP(2-) <-> NH4(+) + dUMP  (intracellular)
   Genes: PGTDC60_0121 or MetaCyc_GJTB_124_MONOMER or MetaCyc_GJTB_582_MONOMER or MetaCyc_GJTB_1908_MONOMER

22. dUTP nucleotidohydrolase, EC 3.6.1.19, 3.6.1.23
   H2O + dUTP(3-) <-> H(+) + diphosphate(3-) + dUMP  (intracellular)
   Genes: PGTDC60_0875 or PGTDC60_0599 or PGTDC60_0698 or PGTDC60_1046 or MetaCyc_GJTB_895_MONOMER

23. ATP:deoxyuridine 5'-phosphotransferase, EC 2.7.1.21, 2.7.1.76
   H(+) + dUMP + ADP <-> ATP + 2'-deoxyuridine  (intracellular)
   Genes: PGTDC60_0848 or MetaCyc_GJTB_868_MONOMER

24. Deoxycytidine aminohydrolase, EC 3.5.4.14, 3.5.4.5
   H(+) + H2O + 2'-deoxycytidine <-> NH4(+) + 2'-deoxyuridine  (intracellular)
   Genes: PGTDC60_0027

25. deoxyuridine:orthophosphate 2-deoxy-D-ribosyltransferase, EC 2.4.2.1, 2.4.2.2, 2.4.2.23, 2.4.2.4
   2'-deoxyuridine + phosphate <-> uracil + 2-deoxy-alpha-D-ribose 1-phosphate(2-)  (intracellular)
   Genes: PGTDC60_1684

26. thymidine:phosphate deoxy-alpha-D-ribosyltransferase, EC 2.4.2.2, 2.4.2.4
   thymidine + phosphate <-> thymine + 2-deoxy-alpha-D-ribose 1-phosphate(2-)  (intracellular)

27. Uridine:phosphate alpha-D-ribosyltransferase, EC 2.4.2.2, 2.4.2.3
   uridine + phosphate <-> uracil + alpha-D-ribose 1-phosphate(2-)  (intracellular)
   Genes: PGTDC60_2097 or MetaCyc_GJTB_2151_MONOMER

28. Cytosine aminohydrolase, EC 3.5.4.1
   H(+) + H2O + cytosine <-> NH4(+) + uracil  (intracellular)

29. dCTP aminohydrolase, EC 3.5.4.13, 3.5.4.14
   H(+) + H2O + dCTP(3-) <-> NH4(+) + dUTP(3-)  (intracellular)
   Genes: MetaCyc_GJTB_895_MONOMER

30. dUTP:uridine 5'-phosphotransferase, EC 2.7.1.48
   2 H(+) + dUDP + UMP(2-) <-> uridine + dUTP(3-)  (intracellular)
   Genes: PGTDC60_0557 or PGTDC60_1354

31. 2'-Deoxyuridine 5'-triphosphate:oxydized-thioredoxin 2'-oxidoreductase, EC 1.17.4.2
   thioredoxin disulfide + H2O + dUTP(3-) <-> UTP (3-) + thioredoxin  (intracellular)
   Genes: PGTDC60_1231

32. 2'-Deoxyuridine 5'-diphosphate:oxidized-thioredoxin 2'-oxidoreductase, EC 1.17.4.1
   thioredoxin + UDP <-> thioredoxin disulfide + H2O + dUDP  (intracellular)
   Genes: PGTDC60_1086 or MetaCyc_GJTB_1110_MONOMER

33. ATP:dUDP phosphotransferase, EC 2.7.4.6
   H(+) + ATP + dUDP <-> dUTP(3-) + ADP  (intracellular)

34. NADPH:oxidized-thioredoxin oxidoreductase, EC 1.6.4.5, 1.8.1.9
   H(+) + thioredoxin disulfide + NADPH <-> thioredoxin + NADP(+)  (intracellular)
   Genes: PGTDC60_1079 or MetaCyc_GJTB_1103_MONOMER

35. 2'-Deoxyuridine 5'-triphosphate:oxydized-thioredoxin 2'-oxidoreductase, EC 1.17.4.2
   thioredoxin + CTP(3-) <-> thioredoxin disulfide + H2O + dCTP(3-)  (intracellular)
   Genes: PGTDC60_1231

36. dCTP:uridine 5'-phosphotransferase, EC 2.7.1.48
   2 H(+) + dCDP + UMP(2-) <-> uridine + dCTP(3-)  (intracellular)
   Genes: PGTDC60_0557 or PGTDC60_1354

37. Deoxycytidine triphosphate:DNA deoxynucleotidyltransferase (DNA-directed), EC 2.7.7.7
   diphosphate(3-) + DNA <-> dCTP(3-) + DNA  (intracellular)
   Genes: PGTDC60_0035 or PGTDC60_0100 or PGTDC60_0115 or PGTDC60_0116 or PGTDC60_0502 or PGTDC60_0855 or PGTDC60_0871 or PGTDC60_2042

38. ATP:dCDP phosphotransferase, EC 2.7.4.6
   H(+) + ATP + dCDP <-> dCTP(3-) + ADP  (intracellular)

39. deoxythymidine triphosphate:DNA deoxynucleotidyltransferase (DNA-directed), EC 2.7.7.7
   diphosphate(3-) + DNA <-> dTTP(3-) + DNA  (intracellular)
   Genes: PGTDC60_0035 or PGTDC60_0100 or PGTDC60_0115 or PGTDC60_0116 or PGTDC60_0502 or PGTDC60_0855 or PGTDC60_0871 or PGTDC60_2042

40. dTTP:uridine 5'-phosphotransferase, EC 2.7.1.48
   2 H(+) + dTDP + UMP(2-) <-> uridine + dTTP(3-)  (intracellular)
   Genes: PGTDC60_0557 or PGTDC60_1354

41. ATP:dTDP phosphotransferase, EC 2.7.4.6
   H(+) + dTDP + ATP <-> dTTP(3-) + ADP  (intracellular)

42. dATP:uridine 5'-phosphotransferase, EC 2.7.1.48
   H(+) + dADP + UMP(2-) <-> dATP + uridine  (intracellular)
   Genes: PGTDC60_0557 or PGTDC60_1354

43. dGTP:uridine 5'-phosphotransferase, EC 2.7.1.48
   2 H(+) + dGDP + UMP(2-) <-> uridine + dGTP(3-)  (intracellular)
   Genes: PGTDC60_0557 or PGTDC60_1354

44. Uridine 5'-monophosphate phosphohydrolase, EC 3.1.3.1, 3.1.3.2, 3.1.3.25, 3.1.3.31, 3.1.3.5, 3.1.4.16
   H2O + UMP(2-) <-> uridine + phosphate  (intracellular)
   Genes: PGTDC60_1260

45. 2'-Deoxycytidine diphosphate:oxidized-thioredoxin 2'-oxidoreductase, EC 1.17.4.1
   thioredoxin + CDP <-> thioredoxin disulfide + H2O + dCDP  (intracellular)
   Genes: PGTDC60_1086 or MetaCyc_GJTB_1110_MONOMER

46. ATP:dCMP phosphotransferase, EC 2.7.4.14, 2.7.4.25, 2.7.4.-
   dCDP + ADP <-> dCMP(2-) + ATP  (intracellular)
   Genes: PGTDC60_1729 or MetaCyc_GJTB_1776_MONOMER

47. 2'-Deoxycytidine 5'-monophosphate phosphohydrolase, EC 3.1.3.-, 3.1.3.5
   H2O + dCMP(2-) <-> 2'-deoxycytidine + phosphate  (intracellular)
   Genes: PGTDC60_1260

48. dCDP nucleotidohydrolase, EC 3.6.1.12, 3.6.1.15, 3.6.1.19, 3.6.1.6, 3.6.1.9
   H2O + dCDP <-> H(+) + dCMP(2-) + phosphate  (intracellular)
   Genes: PGTDC60_1729

49. UTP:RNA uridylyltransferase, EC 2.7.7.48, 2.7.7.52, 2.7.7.6
   diphosphate(3-) + A 3'-phosphopolynucleotide <-> UTP (3-) + A 3'-phosphopolynucleotide  (intracellular)
   Genes: PGTDC60_0181 or PGTDC60_1509 or PGTDC60_1510

50. polyribonucleotide:phosphate uridylyltransferase, EC 2.7.7.8
   UDP + A 3'-phosphopolynucleotide <-> A 3'-phosphopolynucleotide + phosphate  (intracellular)
   Genes: PGTDC60_1883

51. CTP:RNA cytidylyltransferase (DNA-directed), EC 2.7.7.48, 2.7.7.6
   A 3'-phosphopolynucleotide + CTP(3-) <-> diphosphate(3-) + A 3'-phosphopolynucleotide  (intracellular)
   Genes: PGTDC60_0181 or PGTDC60_1509 or PGTDC60_1510

52. polyribonucleotide:phosphate cytidylyltransferase, EC 2.7.7.8
   CDP + A 3'-phosphopolynucleotide <-> A 3'-phosphopolynucleotide + phosphate  (intracellular)
   Genes: PGTDC60_1883

53. Uridine triphosphate pyrophosphohydrolase, EC 3.1.3.31, 3.1.4.1, 3.6.1.19, 3.6.1.23, 3.6.1.8, 3.6.1.9
   H(+) + diphosphate(3-) + UMP(2-) <-> UTP (3-) + H2O  (intracellular)
   Genes: PGTDC60_0599 or PGTDC60_0698 or PGTDC60_1046

54. UTP:L-glutamine amido-ligase (ADP-forming), EC 6.3.4.2
   2 H(+) + CTP(3-) + ADP + L-glutamate + phosphate <-> UTP (3-) + H2O + ATP + L-glutamine zwitterion  (intracellular)
   Genes: PGTDC60_1644 or MetaCyc_GJTB_1687_MONOMER

55. hydrogen-carbonate:L-glutamine amido-ligase (ADP-forming, carbamate-phosphorylating), EC 6.3.5.5
   H2O + 2 ATP + L-glutamine zwitterion + bicarbonate <-> 2 H(+) + carbamoyl phosphate(2-) + 2 ADP + L-glutamate + phosphate  (intracellular)
   Genes: PGTDC60_1647 or PGTDC60_1648 or MetaCyc_GJTB_1690_MONOMER or MetaCyc_GJTB_1691_MONOMER

56. carbamoyl-phosphate:L-aspartate carbamoyltransferase, EC 2.1.3.2
   H(+) + N-carbamoyl-L-aspartate(2-) + phosphate <-> carbamoyl phosphate(2-) + L-aspartate(1-)  (intracellular)
   Genes: PGTDC60_1473 or PGTDC60_1474 or MetaCyc_GJTB_1512_MONOMER or MetaCyc_GJTB_1513_MONOMER

57. UTP phosphohydrolase, EC 3.1.3.31, 3.1.3.8, 3.6.1.15, 3.6.1.28, 3.6.1.3, 3.6.1.39, 3.6.1.5, 3.6.1.6, 3.6.1.9, 3.6.3.44, 3.6.4.1, 3.6.4.12, 3.6.4.13, 3.6.4.2, 3.6.4.8, 3.6.4.9
   H(+) + H(+) + UDP + phosphate <-> UTP (3-) + H2O  (intracellular)

58. ATP:UDP phosphotransferase, EC 2.7.4.6
   H(+) + UDP + ATP <-> UTP (3-) + ADP  (intracellular)

59. 5,10-Methylenetetrahydrofolate:dUMP C-methyltransferase, EC 2.1.1.45
   (6R)-5,10-methylenetetrahydrofolate + dUMP <-> dTMP + dihydrofolate(2-)  (intracellular)
   Genes: PGTDC60_2223 or MetaCyc_GJTB_2283_MONOMER

60. Thymidylate 5'-phosphohydrolase, EC 3.1.3.35, 3.1.3.5
   H2O + dTMP <-> thymidine + phosphate  (intracellular)
   Genes: PGTDC60_1260

61. ATP:thymidine 5'-phosphotransferase, EC 2.7.1.21
   H(+) + dTMP + ADP <-> ATP + thymidine  (intracellular)
   Genes: PGTDC60_0848 or MetaCyc_GJTB_868_MONOMER

62. ATP:dTMP phosphotransferase, EC 2.7.4.12, 2.7.4.9
   dTDP + ADP <-> dTMP + ATP  (intracellular)

63. UDP phosphohydrolase, EC 3.1.3.31, 3.6.1.15, 3.6.1.22, 3.6.1.42, 3.6.1.5, 3.6.1.6, 3.6.1.9, 3.6.4.9
   UDP + H2O <-> H(+) + UMP(2-) + phosphate  (intracellular)

64. (S)-dihydroorotate:fumarate oxidoreductase, EC 1.3.98.1
   orotate + succinate(2-) <-> (S)-dihydroorotate + fumarate(2-)  (intracellular)
   Genes: PGTDC60_0330 or PGTDC60_1143 or MetaCyc_GJTB_334_MONOMER or MetaCyc_GJTB_1170_MONOMER

65. (S)-dihydroorotate amidohydrolase, EC 3.5.2.3
   H2O + (S)-dihydroorotate <-> H(+) + N-carbamoyl-L-aspartate(2-)  (intracellular)
   Genes: PGTDC60_0843 or MetaCyc_GJTB_863_MONOMER

66. (S)-dihydroorotate:quinone oxidoreductase, EC 1.3.5.2
   orotate + a quinol <-> a quinone + (S)-dihydroorotate  (intracellular)
   Genes: PGTDC60_0330 or PGTDC60_1143

67. (S)-dihydroorotate:NAD+ oxidoreductase, EC 1.3.1.14, 1.3.3.2, 1.3.99.11
   H(+) + NADH(2-) + orotate <-> (S)-dihydroorotate + NAD(+)  (intracellular)
   Genes: PGTDC60_0330 or PGTDC60_1143 or MetaCyc_GJTB_334_MONOMER or MetaCyc_GJTB_1169_MONOMER or MetaCyc_GJTB_1170_MONOMER

68. 2',3'-Cyclic UMP 3'-nucleotidohydrolase, EC 3.1.4.16
   H2O + 2',3'-cyclic UMP <-> H(+) + 3'-UMP  (intracellular)
   Genes: PGTDC60_0446

69. 2',3'-Cyclic CMP 3'-nucleotidohydrolase, EC 3.1.4.16
   H2O + 2',3'-cyclic CMP <-> H(+) + 3'-CMP  (intracellular)
   Genes: PGTDC60_0446

70. ATP:CMP phosphotransferase, EC 2.7.4.14, 2.7.4.25, 2.7.4.3
   CDP + ADP <-> ATP + CMP  (intracellular)
   Genes: PGTDC60_1729 or MetaCyc_GJTB_1776_MONOMER

71. ATP:CDP phosphotransferase, EC 2.7.4.3, 2.7.4.6
   H(+) + CDP + ATP <-> CTP(3-) + ADP  (intracellular)

72. CTP phosphohydrolase, EC 3.1.3.2, 3.1.3.8, 3.1.4.16, 3.1.4.37, 3.6.1.15, 3.6.1.28, 3.6.1.3, 3.6.1.5, 3.6.1.6, 3.6.1.9, 3.6.3.44, 3.6.4.1, 3.6.4.12, 3.6.4.13, 3.6.4.2, 3.6.4.8, 3.6.4.9
   H2O + CTP(3-) <-> H(+) + CDP + phosphate  (intracellular)

73. CDP phosphohydrolase, EC 3.1.3.2, 3.1.3.31, 3.1.4.16, 3.1.4.37, 3.6.1.15, 3.6.1.5, 3.6.1.6, 3.6.1.9, 3.6.4.9
   H2O + CDP <-> H(+) + CMP + phosphate  (intracellular)

Genes: PGTDC60_1086, MetaCyc_GJTB_1110_MONOMER, PGTDC60_0171, PGTDC60_1729, MetaCyc_GJTB_174_MONOMER, MetaCyc_GJTB_1776_MONOMER, PGTDC60_1647, PGTDC60_1648, MetaCyc_GJTB_1690_MONOMER, MetaCyc_GJTB_1691_MONOMER, PGTDC60_1473, PGTDC60_1474, MetaCyc_GJTB_1512_MONOMER, MetaCyc_GJTB_1513_MONOMER, PGTDC60_0843, MetaCyc_GJTB_863_MONOMER, PGTDC60_0330, PGTDC60_1143, MetaCyc_GJTB_334_MONOMER, MetaCyc_GJTB_1170_MONOMER, PGTDC60_2118, MetaCyc_GJTB_2172_MONOMER, PGTDC60_1883, PGTDC60_0181, PGTDC60_1509, PGTDC60_1510, PGTDC60_1644, MetaCyc_GJTB_1687_MONOMER, PGTDC60_1869, MetaCyc_GJTB_1918_MONOMER, PGTDC60_0557, PGTDC60_1354, MetaCyc_GJTB_567_MONOMER, MetaCyc_GJTB_1393_MONOMER, PGTDC60_1260, PGTDC60_2097, MetaCyc_GJTB_2151_MONOMER, PGTDC60_0027, MetaCyc_GJTB_29_MONOMER, MetaCyc_GJTB_124_MONOMER, MetaCyc_GJTB_582_MONOMER, MetaCyc_GJTB_1908_MONOMER, PGTDC60_1079, MetaCyc_GJTB_1103_MONOMER, PGTDC60_1231, PGTDC60_0035, PGTDC60_0100, PGTDC60_0115, PGTDC60_0116, PGTDC60_0502, PGTDC60_0855, PGTDC60_0871, PGTDC60_2042, PGTDC60_0121, PGTDC60_0875, PGTDC60_0599, PGTDC60_0698, PGTDC60_1046, MetaCyc_GJTB_895_MONOMER, PGTDC60_0848, MetaCyc_GJTB_868_MONOMER, PGTDC60_1684, PGTDC60_2223, MetaCyc_GJTB_2283_MONOMER, PGTDC60_0353, MetaCyc_GJTB_358_MONOMER, PGTDC60_0446, MetaCyc_GJTB_1169_MONOMER

Subsystem: Pyrimidine metabolism